AGORA2 Enterococcus faecium TX0082: Reactions with no subsystem
Organism: Enterococcus faecium TX0082
9 reactions and 14 genes.

- ADP [cytosol] + 4 H+ [extracellular space] + phosphate [cytosol] => ATP [cytosol] + H2O [cytosol] + 3 H+ [cytosol]. ATP synthase (four protons for one ATP) (EC 3.6.3.14), encoded by HMPREF9522_RS13990 and HMPREF9522_RS14000 and unknown gene and HMPREF9522_RS13995 and unknown genes and HMPREF9522_RS13985 and HMPREF9522_RS14005 and unknown gene.
- 2 Fe2+ + H+ + NAD+ <=> 2 Fe3+ + NADH in the cytosol. Fe2 NAD oxidoreductase, encoded by HMPREF9522_RS12235.
- 0.0079397 10-Formyltetrahydrofolate + 0.0079397 2-Demethylmenaquinone 8 + 0.0079397 5-Methyltetrahydrofolate + 0.0079397 acyl carrier protein + 0.0018061 Peptidoglycan polymer (n subunits) + 0.0079397 Adenosylcobalamin + 0.0018061 Anteisoheptadecanoyllipoteichoic acid (n=24), linked, unsubstituted + 0.0018061 Anteisoheptadecanoyllipoteichoic acid (n=24), linked, N-acetyl-D-glucosamine + 0.0018061 Anteisoheptadecanoyllipoteichoic acid (n=24), linked, D-alanine substituted + 0.0018061 Anteisoheptadecanoyllipoteichoic acid (n=24), linked, glucose substituted + 0.26756 L-alanine + 0.0079397 S-Adenosyl-L-methionine + 0.1934 L-arginine + 0.14833 L-asparagine + 0.14833 L-aspartate + 41.2914 ATP + 0.0079397 calcium(2+) + 0.0079397 Chloride + 0.0085871 cardiolipin (tetraoctadecanoyl, n-C18:0) + 0.0085871 cardiolipin (14-methyl-hexadecanoyl, anteiso-C17) + 0.0085871 cardiolipin (15-methyl-hexadecanoyl, iso-C17) + 0.0079397 CoA + 0.0079397 Co2+ + 0.026124 CTP + 0.0079397 Cu2+ + 0.056954 L-cysteine + 0.016691 dATP + 0.010186 dCTP + 0.010186 dGTP + DNA replication + 0.016691 dTTP + 0.0079397 FAD + 0.0079397 Fe2+ + 0.0079397 Fe3+ + 0.261 L-glutamine + 0.261 L-glutamate + 0.40933 Glycine + 0.0018061 glycerol teichoic acid (n=45), linked, unsubstituted + 0.0018061 glycerol teichoic acid (n=45), linked, D-ala substituted + 0.0018061 glycerol teichoic acid (n=45), linked, glucose substituted + 0.0079397 Reduced glutathione + 0.042403 GTP + 41.257 H+ + 0.081948 L-histidine + 0.0018061 Isoheptadecanoyllipoteichoic acid (n=24), linked, unsubstituted + 0.0018061 Isoheptadecanoyllipoteichoic acid (n=24), linked, N-acetyl-D-glucosamine + 0.0018061 Isoheptadecanoyllipoteichoic acid (n=24), linked, D-alanine substituted + 0.0018061 Isoheptadecanoyllipoteichoic acid (n=24), linked, glucose substituted + 0.27043 L-isoleucine + 0.0079397 potassium + 0.34746 L-leucine + 0.3237 L-lysine + 0.1135 L-methionine + 0.0079397 magnesium + 0.0079397 Mn2+ + 0.0079397 Menaquinone 8 + 0.0079397 NAD+ + 0.0079397 NADP+ + 0.0085871 phosphatidylethanolamine (dioctadecanoyl, n-C18:0) + 0.0085871 Phosphatidylethanolamine (14-methyl-hexadecanoyl, anteiso-C17) + 0.0085871 Phosphatidylethanolamine (15-methyl-hexadecanoyl, iso-C17) + 0.0085871 Phosphatidylglycerol (dioctadecanoyl, n-C18:0) + 0.0085871 Phosphatidylglycerol (14-methyl-hexadecanoyl, anteiso-C17) + 0.0085871 Phosphatidylglycerol (15-methyl-hexadecanoyl, iso-C17) + 0.17619 L-phenylalanine + 0.0079397 Protoheme + 0.16103 L-proline + Protein biosynthesis + 0.0079397 Putrescine + 0.0079397 Pyridoxal 5-phosphate + 0.0079397 Ubiquinone-8 + 0.0079397 Riboflavin + RNA transcription + 0.21675 L-serine + 0.0079397 Siroheme + 0.0079397 sulfate + 0.0079397 Spermidine + 0.0018061 Stearoyllipoteichoic acid (n=24), linked, unsubstituted + 0.0018061 Stearoyllipoteichoic acid (n=24), linked, N-acetyl-D-glucosamine + 0.0018061 Stearoyllipoteichoic acid (n=24), linked, D-alanine substituted + 0.0018061 Stearoyllipoteichoic acid (n=24), linked, glucose substituted + 0.0018061 minor teichoic acid (acetylgalactosamine glucose phosphate, n=30) + 0.0079397 5,6,7,8-Tetrahydrofolate + 0.0079397 Thiamine diphosphate + 0.18684 L-threonine + 0.054496 L-tryptophan + 0.11104 L-tyrosine + 0.0018061 Undecaprenyl diphosphate + 0.028225 UTP + 0.30772 L-valine + 0.0079397 Zinc => 0.0072242 Peptidoglycan polymer (n-1 subunits) + 41.257 ADP + 0.0079397 apoprotein + Produced biomass + 0.0079397 Cobinamide + 0.0079397 5,6-Dimethylbenzimidazole + 45.354 H2O + 41.2491 phosphate + 0.1849 Diphosphate in the cytosol. bio1, no gene assigned.
- H+ + NADH + Riboflavin => NAD+ + Reduced riboflavin in the cytosol. flavin reductase (NAD) (EC 1.5.1.36, 1.5.1.41), encoded by HMPREF9522_RS15365.
- Reduced ferredoxin + NADP+ => Oxidized ferredoxin + H+ + NADPH in the cytosol. frdo (EC 1.18.1.2), encoded by E6A31_RS10075 [WP_002287165.1].
- H+ + Menaquinone 8 + NADH => Menaquinol 8 + NAD+ in the cytosol. NADH dehydrogenase (menaquinone-8 & 0 protons) (EC 1.6.5.3), encoded by E6A31_RS06170 [WP_002289543.1] or HMPREF9522_RS12095 or WP_002287459.1 or E6A31_RS13415 [WP_002289023.1].
- H+ + NADH + Ubiquinone-8 => NAD+ + Ubiquinol-8 in the cytosol. NADH dehydrogenase (ubiquinone-8 ) (EC 1.6.5.3), encoded by E6A31_RS13415 [WP_002289023.1] or WP_002287459.1 or HMPREF9522_RS12095 or E6A31_RS06170 [WP_002289543.1].
- 2-Demethylmenaquinone 8 + H+ + NADH => 2-Demethylmenaquinol 8 + NAD+ in the cytosol. NADH dehydrogenase (demethylmenaquinone-8 & 0 protons) (EC 1.6.5.3), encoded by HMPREF9522_RS12095 or WP_002287459.1 or E6A31_RS13415 [WP_002289023.1] or E6A31_RS06170 [WP_002289543.1].
- Glycerol 3-phosphate + Chinone <=> Dihydroxyacetone phosphate + Hydroquinone in the cytosol. sn-glycerol 3-phosphate:quinone oxidoreductase, encoded by WP_002296128.1 or E6A31_RS10220 [WP_002287121.1].

Genes: HMPREF9522_RS13990, HMPREF9522_RS14000, HMPREF9522_RS13995, HMPREF9522_RS13985, HMPREF9522_RS14005, HMPREF9522_RS12235, HMPREF9522_RS15365, E6A31_RS10075, E6A31_RS06170, HMPREF9522_RS12095, WP_002287459.1, E6A31_RS13415, WP_002296128.1, E6A31_RS10220